Vitamin B6 metabolism in Campylobacter upsaliensis
Subsystem of 28080.85 (emmamglass/Bacterial_Pathogens_GENRE_Database), a genome-scale metabolic model of Campylobacter upsaliensis. It holds 8 reactions and 6 genes.
The model file names no subsystems; reactions are grouped by the subsystem or pathway that their identifiers have in BiGG, VMH, KEGG or MetaCyc, so a group may be only a fragment of its pathway.
Identifiers like rhj:HZY79_12550 are KEGG genes, often of other species, which seem to stand in for this genome's matching genes.

- 4-(Phosphonooxy)-threonine + NAD <-> 2-Amino-3-oxo-4-phosphonooxybutyrate + NADH + H+ in the cytosol. NAD-dependent threonine 4-phosphate dehydrogenase (EC 1.1.1.262), encoded by rhj:HZY79_12550 or cux:CUP3940_0706.
- H+ + 2-Amino-3-oxo-4-phosphonooxybutyrate -> 3-Amino-2-oxopropyl phosphate + CO2 in the cytosol. rxn05116, encoded by rhj:HZY79_12550 or cux:CUP3940_0706.
- 1-deoxy-D-xylulose5-phosphate + 3-Amino-2-oxopropyl phosphate -> Pyridoxine phosphate + 2 H2O + Phosphate + H+ in the cytosol. pyridoxine 5'-phosphate synthase (EC 2.6.99.2), encoded by cux:CUP3940_0705.
- Pyridoxol + ATP <-> ADP + H+ + Pyridoxine phosphate in the cytosol. 2.7.1.35 (Plastidal) (EC 2.7.1.-), encoded by rsk:RSKD131_0231.
- Pyridoxal + ATP <-> Pyridoxal phosphate + ADP + H+ in the cytosol. Rxnbwi-11.D (EC 2.7.1.35), encoded by rsk:RSKD131_0231.
- PM + ATP <-> Pyridoxamine phosphate + ADP + H+ in the cytosol. 2.7.1.35 (Plastidal), encoded by rsk:RSKD131_0231.
- H2O + 4-(Phosphonooxy)-threonine -> 4-Hydroxy-L-threonine + Phosphate in the cytosol. O-Phospho-4-hydroxy-L-threonine phospho-lyase (adding water) (EC 4.2.3.1), encoded by cux:CUP3940_0496.
- 4-(Phosphonooxy)-threonine + 2-Oxoglutarate <-> 2-Oxo-3-hydroxy-4-phosphobutanoate + L-Glutamate in the cytosol. O-Phospho-4-hydroxy-L-threonine:2-oxoglutarate aminotransferase (EC 2.6.1.52), encoded by cux:CUP3940_1090.